Pathway: Metabolic pathways - Legionella pneumophila subsp. pneumophila LPE509 (part 5 of 6)
KEGG pathway lpu01100
Organism: Legionella pneumophila subsp. pneumophila LPE509 (Prokaryotes > Bacteria > other Gammaproteobacteria > Legionella)
Projected from a reference pathway through KEGG orthologs, so not all of it need apply to this organism.

Further reactions
L-Glutamate <=> (S)-1-Pyrroline-5-carboxylate. (S)-1-Pyrroline-5-carboxylate + NAD+ + 2 H2O <=> L-Glutamate + NADH + H+ (R00707, EC 1.2.1.88). Catalysed by RHH-type transcriptional regulator, proline utilization regulon repressor / proline dehydrogenase / delta 1-pyrroline-5-carboxylate dehydrogenase: LPE509_01498.
2-Oxoglutarate <=> L-Glutamate. L-Glutamate + NAD+ + H2O <=> 2-Oxoglutarate + Ammonia + NADH + H+ (R00243, EC 1.4.1.2). Catalysed by glutamate dehydrogenase: LPE509_01617, LPE509_02980.
(4R)-4-Hydroxy-2-oxoglutarate <=> L-erythro-4-Hydroxyglutamate. L-erythro-4-Hydroxyglutamate + 2-Oxoglutarate <=> (4R)-4-Hydroxy-2-oxoglutarate + L-Glutamate (R05052, EC 2.6.1.1). Catalysed by aspartate aminotransferase: LPE509_00517, LPE509_03168.
L-erythro-4-Hydroxyglutamate <=> L-1-Pyrroline-3-hydroxy-5-carboxylate. L-1-Pyrroline-3-hydroxy-5-carboxylate + NAD+ + 2 H2O <=> L-erythro-4-Hydroxyglutamate + NADH + H+ (R04444, EC 1.2.1.88). Catalysed by RHH-type transcriptional regulator, proline utilization regulon repressor / proline dehydrogenase / delta 1-pyrroline-5-carboxylate dehydrogenase: LPE509_01498.
L-erythro-4-Hydroxyglutamate <=> L-1-Pyrroline-3-hydroxy-5-carboxylate. L-1-Pyrroline-3-hydroxy-5-carboxylate + NADP+ + 2 H2O <=> L-erythro-4-Hydroxyglutamate + NADPH + H+ (R04445, EC 1.2.1.88). Catalysed by RHH-type transcriptional regulator, proline utilization regulon repressor / proline dehydrogenase / delta 1-pyrroline-5-carboxylate dehydrogenase: LPE509_01498.
L-erythro-4-Hydroxyglutamate <=> L-4-Hydroxyglutamate semialdehyde. L-erythro-4-Hydroxyglutamate + NADH + H+ <=> L-4-Hydroxyglutamate semialdehyde + NAD+ + H2O (R05051, EC 1.2.1.88). Catalysed by RHH-type transcriptional regulator, proline utilization regulon repressor / proline dehydrogenase / delta 1-pyrroline-5-carboxylate dehydrogenase: LPE509_01498.
(4R)-4-Hydroxy-2-oxoglutarate <=> L-erythro-4-Hydroxyglutamate. D-Aspartate + (4R)-4-Hydroxy-2-oxoglutarate <=> Oxaloacetate + L-erythro-4-Hydroxyglutamate (R05053, EC 2.6.1.21). Catalysed by D-alanine transaminase: LPE509_01693.
Glycine <=> L-2-Amino-3-oxobutanoic acid. Acetyl-CoA + Glycine <=> CoA + L-2-Amino-3-oxobutanoic acid (R00371, EC 2.3.1.29). Catalysed by glycine C-acetyltransferase: LPE509_02511.
L-Threonine <=> L-2-Amino-3-oxobutanoic acid. L-Threonine + NAD+ <=> L-2-Amino-3-oxobutanoic acid + NADH + H+ (R01465, EC 1.1.1.103). Catalysed by threonine 3-dehydrogenase: LPE509_02510.
Acetate <=> Acetyl adenylate. ATP + Acetate <=> Diphosphate + Acetyl adenylate (R00316, EC 6.2.1.1). Catalysed by acetyl-CoA synthetase: LPE509_03111.
Acetyl adenylate <=> Acetyl-CoA. Acetyl adenylate + CoA <=> AMP + Acetyl-CoA (R00236, EC 6.2.1.1). Catalysed by acetyl-CoA synthetase: LPE509_03111.
Acetyl phosphate <=> Acetate. Acetyl phosphate + H2O <=> Acetate + Orthophosphate (R00317, EC 3.6.1.7). Catalysed by acylphosphatase: LPE509_01305.
Pyruvate <=> L-Cysteine. L-Cysteine + H2O <=> Hydrogen sulfide + Pyruvate + Ammonia (R00782, EC 4.4.1.13). Catalysed by cysteine-S-conjugate beta-lyase: LPE509_02323.
L-Cystine <=> Thiocysteine. L-Cystine + H2O <=> Pyruvate + Ammonia + Thiocysteine (R02408, EC 4.4.1.13). Catalysed by cysteine-S-conjugate beta-lyase: LPE509_02323.
L-Cysteate <=> 3-Sulfopyruvate. L-Cysteate + 2-Oxoglutarate <=> 3-Sulfopyruvate + L-Glutamate (R02433, EC 2.6.1.1). Catalysed by aspartate aminotransferase: LPE509_00517, LPE509_03168.
Pyruvate <=> D-Alanine. D-Alanine + 2-Oxoglutarate <=> Pyruvate + D-Glutamate (R01148, EC 2.6.1.21). Catalysed by D-alanine transaminase: LPE509_01693.
D-Alanine <=> D-Alanyl-D-alanine. ATP + 2 D-Alanine <=> ADP + Orthophosphate + D-Alanyl-D-alanine (R01150, EC 6.3.2.4). Catalysed by D-alanine-D-alanine ligase: LPE509_00423.
Pyruvate <=> D-Alanine. D-Amino acid + Pyruvate <=> 2-Oxo acid + D-Alanine (R01344, EC 2.6.1.21). Catalysed by D-alanine transaminase: LPE509_01693.
3-Sulfinylpyruvate <=> 3-Sulfino-L-alanine. 3-Sulfino-L-alanine + 2-Oxoglutarate <=> 3-Sulfinylpyruvate + L-Glutamate (R02619, EC 2.6.1.1). Catalysed by aspartate aminotransferase: LPE509_00517, LPE509_03168.
L-Cysteine + [Enzyme]-cysteine <=> [Enzyme]-S-sulfanylcysteine. [Enzyme]-cysteine + L-Cysteine <=> [Enzyme]-S-sulfanylcysteine + L-Alanine (R07460, EC 2.8.1.7). Catalysed by cysteine desulfurase: LPE509_01444.
Mercaptopyruvate <=> L-Cysteine. L-Cysteine + 2-Oxoglutarate <=> Mercaptopyruvate + Glutamate (R00896, EC 2.6.1.1). Catalysed by aspartate aminotransferase: LPE509_00517, LPE509_03168.
Phosphoenolpyruvate <=> Pyruvate. Nucleoside triphosphate + Pyruvate <=> NDP + Phosphoenolpyruvate (R02320, EC 2.7.1.40). Catalysed by pyruvate kinase: LPE509_03100.
Oxaloacetate <=> L-Aspartate. L-Aspartate + H2O + Oxygen <=> Oxaloacetate + Ammonia + Hydrogen peroxide (R00357, EC 1.4.3.16). Catalysed by L-aspartate oxidase: LPE509_02419.
2-Oxoglutarate <=> Succinyl-CoA. 2-Oxoglutarate + CoA + NAD+ <=> Succinyl-CoA + CO2 + NADH + H+ (R08549, EC 1.2.1.105). Catalysed by 2-oxoglutarate dehydrogenase E1 component: LPE509_02682; dihydrolipoyl dehydrogenase: LPE509_01700; 2-oxoglutarate dehydrogenase E2 component (dihydrolipoamide succinyltransferase): LPE509_02681.
D-Glutamate <=> D-Glutamine. D-Glutamine + H2O <=> D-Glutamate + Ammonia (R01579, EC 3.5.1.2). Catalysed by glutaminase: LPE509_02984; phosphoribosylformylglycinamidine synthase subunit PurQ / glutaminase: LPE509_01518.
2-Methylprop-2-enoyl-CoA <=> (S)-3-Hydroxyisobutyryl-CoA. 2-Methylprop-2-enoyl-CoA + H2O <=> (S)-3-Hydroxyisobutyryl-CoA (R04224, EC 4.2.1.17). Catalysed by 3-hydroxyacyl-CoA dehydrogenase / enoyl-CoA hydratase / 3-hydroxybutyryl-CoA epimerase: LPE509_01600.
(S)-3-Hydroxyisobutyrate <=> (S)-Methylmalonate semialdehyde. (S)-3-Hydroxyisobutyrate + NAD+ <=> (S)-Methylmalonate semialdehyde + NADH + H+ (R05066, EC 1.1.1.31). Catalysed by 3-hydroxyisobutyrate dehydrogenase: LPE509_03110.
(S)-Methylmalonate semialdehyde <=> Propanoyl-CoA. (S)-Methylmalonate semialdehyde + CoA + NAD+ <=> Propanoyl-CoA + CO2 + NADH + H+ (R00935, EC 1.2.1.27). Catalysed by malonate-semialdehyde dehydrogenase (acetylating) / methylmalonate-semialdehyde dehydrogenase: LPE509_03109.
(S)-Methylmalonate semialdehyde <=> L-3-Aminoisobutanoate. L-3-Aminoisobutanoate + 2-Oxoglutarate <=> (S)-Methylmalonate semialdehyde + L-Glutamate (R04188, EC 2.6.1.22). Catalysed by 4-aminobutyrate aminotransferase / (S)-3-amino-2-methylpropionate transaminase / 5-aminovalerate transaminase: LPE509_02986.
2-Methylpropanoyl-CoA <=> [Dihydrolipoyllysine-residue (2-methylpropanoyl)transferase] S-(2-methylpropanoyl)dihydrolipoyllysine. 2-Methylpropanoyl-CoA + Enzyme N6-(dihydrolipoyl)lysine <=> CoA + [Dihydrolipoyllysine-residue (2-methylpropanoyl)transferase] S-(2-methylpropanoyl)dihydrolipoyllysine (R02662, EC 2.3.1.168). Catalysed by 2-oxoisovalerate dehydrogenase E2 component (dihydrolipoyl transacylase): LPE509_01641.
Phenylpyruvate <=> 2-Hydroxyphenylacetate. Phenylpyruvate + Oxygen <=> 2-Hydroxyphenylacetate + CO2 (R01372, EC 1.13.11.27). Catalysed by 4-hydroxyphenylpyruvate dioxygenase: LPE509_00812.
D-Phenylalanine <=> Phenylpyruvate. D-Phenylalanine + 2-Oxoglutarate <=> Phenylpyruvate + D-Glutamate (R01582, EC 2.6.1.21). Catalysed by D-alanine transaminase: LPE509_01693.
2-Phenylacetamide <=> Phenylacetic acid. 2-Phenylacetamide + H2O <=> Phenylacetic acid + Ammonia (R02540, EC 3.5.1.4). Catalysed by amidase: LPE509_00174, LPE509_00730.
L-Phenylalanine <=> 2-Phenylacetamide. L-Phenylalanine + Oxygen <=> 2-Phenylacetamide + CO2 (R00698, EC 1.11.1.21). Catalysed by catalase-peroxidase: LPE509_00682, LPE509_03035.
L-Phenylalanine <=> L-Tyrosine. Tetrahydrobiopterin + L-Phenylalanine + Oxygen <=> Dihydrobiopterin + L-Tyrosine + H2O (R01795, EC 1.14.16.1). Catalysed by phenylalanine-4-hydroxylase: LPE509_00385.
4-Coumaryl alcohol <=> p-Hydroxyphenyl lignin (R04007, EC 1.11.1.21). Catalysed by catalase-peroxidase: LPE509_00682, LPE509_03035.
Coniferyl alcohol <=> Guaiacyl lignin (R02596, EC 1.11.1.21). Catalysed by catalase-peroxidase: LPE509_00682, LPE509_03035.
Sinapyl alcohol <=> Syringyl lignin (R03919, EC 1.11.1.21). Catalysed by catalase-peroxidase: LPE509_00682, LPE509_03035.
Itaconate <=> Itaconyl-CoA. ATP + Itaconate + CoA <=> ADP + Orthophosphate + Itaconyl-CoA (R02404, EC 6.2.1.5). Catalysed by succinyl-CoA synthetase alpha subunit: LPE509_02679; succinyl-CoA synthetase beta subunit: LPE509_02680.
2-Deoxy-5-keto-D-gluconic acid 6-phosphate <=> 2-Deoxy-5-keto-D-gluconic acid. 2-Deoxy-5-keto-D-gluconic acid + ATP <=> 2-Deoxy-5-keto-D-gluconic acid 6-phosphate + ADP (R05661, EC 2.7.1.92). Catalysed by 5-dehydro-2-deoxygluconokinase: LPE509_01544.
D-Fructose 6-phosphate <=> D-Fructose 1,6-bisphosphate. Diphosphate + D-Fructose 6-phosphate <=> Orthophosphate + D-Fructose 1,6-bisphosphate (R00764, EC 2.7.1.90). Catalysed by ATP-dependent phosphofructokinase / diphosphate-dependent phosphofructokinase: LPE509_01277.
GTP <=> Guanosine 3'-diphosphate 5'-triphosphate. ATP + GTP <=> AMP + Guanosine 3'-diphosphate 5'-triphosphate (R00429, EC 2.7.6.5). Catalysed by GTP pyrophosphokinase: LPE509_01746; GTP diphosphokinase / guanosine-3',5'-bis(diphosphate) 3'-diphosphatase: LPE509_01173.
Guanosine 3',5'-bis(diphosphate) <=> GDP. Guanosine 3',5'-bis(diphosphate) + H2O <=> GDP + Diphosphate (R00336, EC 3.1.7.2). Catalysed by GTP diphosphokinase / guanosine-3',5'-bis(diphosphate) 3'-diphosphatase: LPE509_01173.
GDP <=> GTP. GTP + Pyruvate <=> GDP + Phosphoenolpyruvate (R00430, EC 2.7.1.40). Catalysed by pyruvate kinase: LPE509_03100.
GTP <=> 3',5'-Cyclic GMP. GTP <=> 3',5'-Cyclic GMP + Diphosphate (R00434, EC 4.6.1.1). Catalysed by adenylate cyclase: LPE509_01452, LPE509_01711, LPE509_01884, LPE509_02041, LPE509_02539.
3',5'-Cyclic GMP <=> GMP. 3',5'-Cyclic GMP + H2O <=> GMP (R01234, EC 3.1.4.17). Catalysed by 3',5'-cyclic-nucleotide phosphodiesterase: LPE509_01242.
Guanine <=> GMP. GMP + Diphosphate <=> Guanine + 5-Phospho-alpha-D-ribose 1-diphosphate (R01229, EC 2.4.2.8). Catalysed by hypoxanthine phosphoribosyltransferase: LPE509_01684.
Xanthine <=> Xanthosine 5'-phosphate. Xanthosine 5'-phosphate + Diphosphate <=> Xanthine + 5-Phospho-alpha-D-ribose 1-diphosphate (R02142, EC 2.4.2.8). Catalysed by hypoxanthine phosphoribosyltransferase: LPE509_01684.
Xanthosine 5'-phosphate <=> Xanthosine. Xanthosine 5'-phosphate + H2O <=> Xanthosine + Orthophosphate (R02719, EC 3.1.3.5). Catalysed by 5'-nucleotidase: LPE509_00353; 5'/3'-nucleotidase: LPE509_01926.
Xanthosine <=> Xanthine. Xanthosine + Orthophosphate <=> Xanthine + alpha-D-Ribose 1-phosphate (R02297, EC 2.4.2.1). Catalysed by purine-nucleoside phosphorylase: LPE509_01769.
dGTP <=> dGMP. dGTP + H2O <=> dGMP + Diphosphate (R01855, EC 3.6.1.-). Catalysed by XTP/dITP diphosphohydrolase: LPE509_00577.
dGTP <=> Deoxyguanosine. dGTP + H2O <=> Deoxyguanosine + Triphosphate (R01856, EC 3.1.5.1). Catalysed by dGTPase: LPE509_01311, LPE509_02105.
Deoxyguanosine <=> dGMP. dGMP + H2O <=> Deoxyguanosine + Orthophosphate (R01968, EC 3.1.3.5). Catalysed by 5'-nucleotidase: LPE509_00353; 5'/3'-nucleotidase: LPE509_01926.
Deoxyguanosine <=> Guanine. Deoxyguanosine + Orthophosphate <=> Guanine + 2-Deoxy-D-ribose 1-phosphate (R01969, EC 2.4.2.1). Catalysed by purine-nucleoside phosphorylase: LPE509_01769.
Dihydrofolate <=> Folate. Dihydrofolate + NAD+ <=> Folate + NADH + H+ (R02235, EC 1.5.1.3). Catalysed by dihydrofolate reductase: LPE509_02919.
Folate <=> Tetrahydrofolate. Tetrahydrofolate + 2 NAD+ <=> Folate + 2 NADH + 2 H+ (R00937, EC 1.5.1.3). Catalysed by dihydrofolate reductase: LPE509_02919.
Folinic acid <=> 5,10-Methenyltetrahydrofolate. ATP + Folinic acid + H+ <=> ADP + Orthophosphate + 5,10-Methenyltetrahydrofolate (R02301, EC 6.3.3.2). Catalysed by 5-formyltetrahydrofolate cyclo-ligase: LPE509_02631.
Tetrahydrofolate <=> 10-Formyltetrahydrofolate. L-Methionyl-tRNA + 10-Formyltetrahydrofolate <=> Tetrahydrofolate + N-Formylmethionyl-tRNA (R03940, EC 2.1.2.9). Catalysed by methionyl-tRNA formyltransferase: LPE509_00444.
Tetrahydrofolate <=> 5,10-Methenyltetrahydrofolate. 5'-Phosphoribosylglycinamide + 5,10-Methenyltetrahydrofolate + H2O <=> 5'-Phosphoribosyl-N-formylglycinamide + Tetrahydrofolate (R04326, EC 2.1.2.2). Catalysed by phosphoribosylglycinamide formyltransferase 1: LPE509_01522.
Folate <=> Tetrahydrofolate. Tetrahydrofolate + 2 NADP+ <=> Folate + 2 NADPH + 2 H+ (R00940, EC 1.5.1.3). Catalysed by dihydrofolate reductase: LPE509_02919.
Dihydrofolate <=> Folate. Dihydrofolate + NADP+ <=> Folate + NADPH + H+ (R02236, EC 1.5.1.3). Catalysed by dihydrofolate reductase: LPE509_02919.
P1,P4-Bis(5'-adenosyl)tetraphosphate <=> ADP. P1,P4-Bis(5'-adenosyl)tetraphosphate + H2O <=> 2 ADP (R00125, EC 3.6.1.41). Catalysed by bis(5'-nucleosyl)-tetraphosphatase (symmetrical): LPE509_00086.
Adenosine <=> Adenine. Adenosine + Orthophosphate <=> Adenine + alpha-D-Ribose 1-phosphate (R01561, EC 2.4.2.1). Catalysed by purine-nucleoside phosphorylase: LPE509_01769; purine-nucleoside/S-methyl-5'-thioadenosine phosphorylase / adenosine deaminase: LPE509_01874.
ATP <=> 3',5'-Cyclic AMP. ATP <=> 3',5'-Cyclic AMP + Diphosphate (R00089, EC 4.6.1.1). Catalysed by adenylate cyclase: LPE509_01452, LPE509_01711, LPE509_01884, LPE509_02041, LPE509_02539.
3',5'-Cyclic AMP <=> AMP. 3',5'-Cyclic AMP + H2O <=> AMP (R00191, EC 3.1.4.17). Catalysed by 3',5'-cyclic-nucleotide phosphodiesterase: LPE509_01242.
dATP <=> dADP. dATP + Pyruvate <=> dADP + Phosphoenolpyruvate (R01138, EC 2.7.1.40). Catalysed by pyruvate kinase: LPE509_03100.
dADP <=> dAMP. ATP + dAMP <=> ADP + dADP (R01547, EC 2.7.4.3). Catalysed by adenylate kinase: LPE509_01792.
dAMP <=> Deoxyadenosine. dAMP + H2O <=> Deoxyadenosine + Orthophosphate (R02088, EC 3.1.3.5). Catalysed by 5'-nucleotidase: LPE509_00353; 5'/3'-nucleotidase: LPE509_01926.
Deoxyadenosine <=> Deoxyinosine. Deoxyadenosine + H2O <=> Deoxyinosine + Ammonia (R02556, EC 3.5.4.4). Catalysed by adenosine deaminase: LPE509_02644, LPE509_02720.
Deoxyadenosine <=> Adenine. Deoxyadenosine + Orthophosphate <=> Adenine + 2-Deoxy-D-ribose 1-phosphate (R02557, EC 2.4.2.1). Catalysed by purine-nucleoside phosphorylase: LPE509_01769.
Hypoxanthine <=> Deoxyinosine. Deoxyinosine + Orthophosphate <=> Hypoxanthine + 2-Deoxy-D-ribose 1-phosphate (R02748, EC 2.4.2.1). Catalysed by purine-nucleoside phosphorylase: LPE509_01769.
IMP <=> Hypoxanthine. IMP + Diphosphate <=> Hypoxanthine + 5-Phospho-alpha-D-ribose 1-diphosphate (R01132, EC 2.4.2.8). Catalysed by hypoxanthine phosphoribosyltransferase: LPE509_01684.
Dimethylallyl diphosphate <=> tRNA containing 6-isopentenyladenosine. Dimethylallyl diphosphate + tRNA adenine <=> Diphosphate + tRNA containing 6-isopentenyladenosine (R01122, EC 2.5.1.75). Catalysed by tRNA dimethylallyltransferase: LPE509_00328.
3-Methyl-2-oxobutanoic acid <=> L-Valine. L-Valine + H2O + NAD+ <=> 3-Methyl-2-oxobutanoic acid + Ammonia + NADH + H+ (R01434, EC 1.4.1.9). Catalysed by leucine dehydrogenase: LPE509_00814.
3-Methyl-2-oxobutanoic acid <=> [Dihydrolipoyllysine-residue (2-methylpropanoyl)transferase] S-(2-methylpropanoyl)dihydrolipoyllysine. 3-Methyl-2-oxobutanoic acid + Enzyme N6-(lipoyl)lysine <=> [Dihydrolipoyllysine-residue (2-methylpropanoyl)transferase] S-(2-methylpropanoyl)dihydrolipoyllysine + CO2 (R01701, EC 1.2.4.4). Catalysed by 2-oxoisovalerate dehydrogenase E1 component subunit alpha: LPE509_01643; 2-oxoisovalerate dehydrogenase E1 component subunit beta: LPE509_01642; 2-oxoisovalerate dehydrogenase E1 component: LPE509_00460.
2-Oxobutanoate <=> 2-(alpha-Hydroxypropyl)thiamine diphosphate. 2-Oxobutanoate + Thiamin diphosphate <=> 2-(alpha-Hydroxypropyl)thiamine diphosphate + CO2 (R10996, EC 1.2.4.4). Catalysed by 2-oxoisovalerate dehydrogenase E1 component subunit alpha: LPE509_01643; 2-oxoisovalerate dehydrogenase E1 component subunit beta: LPE509_01642; 2-oxoisovalerate dehydrogenase E1 component: LPE509_00460.
2-(alpha-Hydroxypropyl)thiamine diphosphate <=> Enzyme N6-(S-propyldihydrolipoyl)lysine. 2-(alpha-Hydroxypropyl)thiamine diphosphate + Enzyme N6-(lipoyl)lysine <=> Enzyme N6-(S-propyldihydrolipoyl)lysine + Thiamin diphosphate (R10997, EC 1.2.4.4). Catalysed by 2-oxoisovalerate dehydrogenase E1 component subunit alpha: LPE509_01643; 2-oxoisovalerate dehydrogenase E1 component subunit beta: LPE509_01642; 2-oxoisovalerate dehydrogenase E1 component: LPE509_00460.
(S)-3-Methyl-2-oxopentanoic acid <=> L-Isoleucine. L-Isoleucine + NAD+ + H2O <=> (S)-3-Methyl-2-oxopentanoic acid + Ammonia + NADH + H+ (R02196, EC 1.4.1.9). Catalysed by leucine dehydrogenase: LPE509_00814.
(S)-3-Methyl-2-oxopentanoic acid <=> [Dihydrolipoyllysine-residue (2-methylpropanoyl)transferase] S-(2-methylbutanoyl)dihydrolipoyllysine. (S)-3-Methyl-2-oxopentanoic acid + Enzyme N6-(lipoyl)lysine <=> [Dihydrolipoyllysine-residue (2-methylpropanoyl)transferase] S-(2-methylbutanoyl)dihydrolipoyllysine + CO2 (R04225, EC 1.2.4.4). Catalysed by 2-oxoisovalerate dehydrogenase E1 component subunit alpha: LPE509_01643; 2-oxoisovalerate dehydrogenase E1 component subunit beta: LPE509_01642; 2-oxoisovalerate dehydrogenase E1 component: LPE509_00460.
(S)-2-Methylbutanoyl-CoA <=> [Dihydrolipoyllysine-residue (2-methylpropanoyl)transferase] S-(2-methylbutanoyl)dihydrolipoyllysine. (S)-2-Methylbutanoyl-CoA + Enzyme N6-(dihydrolipoyl)lysine <=> CoA + [Dihydrolipoyllysine-residue (2-methylpropanoyl)transferase] S-(2-methylbutanoyl)dihydrolipoyllysine (R03174, EC 2.3.1.168). Catalysed by 2-oxoisovalerate dehydrogenase E2 component (dihydrolipoyl transacylase): LPE509_01641.
D-Fructose 1-phosphate <=> Glycerone phosphate. D-Fructose 1-phosphate <=> Glycerone phosphate + D-Glyceraldehyde (R02568, EC 4.1.2.13). Catalysed by fructose-bisphosphate aldolase, class I: LPE509_02750.
beta-D-Glucose <=> beta-D-Glucose 6-phosphate. ATP + beta-D-Glucose <=> ADP + beta-D-Glucose 6-phosphate (R01600, EC 2.7.1.2). Catalysed by glucokinase: LPE509_02803.
alpha-D-Glucose <=> Dextrin. Dextrin + H2O <=> D-Glucose + Dextrin (R01791, EC 3.2.1.3). Catalysed by glucoamylase: LPE509_02800.
CTP <=> CMP. CTP + H2O <=> CMP + Diphosphate (R00515, EC 3.6.1.-). Catalysed by nucleoside triphosphate pyrophosphatase: LPE509_01142.
CMP <=> Cytidine. CMP + H2O <=> Cytidine + Orthophosphate (R00511, EC 3.1.3.5). Catalysed by 5'-nucleotidase: LPE509_00353; 5'/3'-nucleotidase: LPE509_01926.
Cytidine <=> Uridine. Cytidine + H2O <=> Uridine + Ammonia (R01878, EC 3.5.4.5). Catalysed by cytidine deaminase: LPE509_01768.
Uracil <=> Pseudouridine 5'-phosphate. Uracil + D-Ribose 5-phosphate <=> Pseudouridine 5'-phosphate + H2O (R01055, EC 4.2.1.70). Catalysed by pseudouridylate synthase: LPE509_01261.
CMP <=> Cytidine. ATP + Cytidine <=> ADP + CMP (R00513, EC 2.7.1.48). Catalysed by uridine kinase: LPE509_01332, LPE509_02001.
CMP <=> Cytidine. UTP + Cytidine <=> UDP + CMP (R00516). Catalysed by uridine kinase: LPE509_01332, LPE509_02001.
CMP <=> Cytidine. GTP + Cytidine <=> GDP + CMP (R00517, EC 2.7.1.48). Catalysed by uridine kinase: LPE509_01332, LPE509_02001.
CMP <=> Cytidine. dATP + Cytidine <=> dADP + CMP (R01548). Catalysed by uridine kinase: LPE509_01332, LPE509_02001.
CMP <=> Cytidine. dGTP + Cytidine <=> dGDP + CMP (R02091). Catalysed by uridine kinase: LPE509_01332, LPE509_02001.
CMP <=> Cytidine. dCTP + Cytidine <=> dCDP + CMP (R02371). Catalysed by uridine kinase: LPE509_01332, LPE509_02001.
CMP <=> Cytidine. dUTP + Cytidine <=> dUDP + CMP (R02372). Catalysed by uridine kinase: LPE509_01332, LPE509_02001.
CDP <=> CMP. ATP + CMP <=> ADP + CDP (R00512, EC 2.7.4.25). Catalysed by CMP/dCMP kinase: LPE509_01783.
dCTP <=> dUTP. dCTP + H2O <=> dUTP + Ammonia (R02325, EC 3.5.4.13). Catalysed by dCTP deaminase: LPE509_00049.
dUDP <=> dUMP. ATP + dUMP <=> ADP + dUDP (R02098, EC 2.7.4.9). Catalysed by dTMP kinase: LPE509_01804.
D-Lysine <=> 6-Amino-2-oxohexanoate. D-Lysine + 2-Oxo acid <=> 6-Amino-2-oxohexanoate + D-Amino acid (R02851, EC 2.6.1.21). Catalysed by D-alanine transaminase: LPE509_01693.
Cadaverine <=> 5-Aminopentanal. Cadaverine + H2O + Oxygen <=> 5-Aminopentanal + Ammonia + Hydrogen peroxide (R06740, EC 1.4.3.21). Catalysed by primary-amine oxidase: LPE509_00105.
L-Serine <=> Dehydroalanine. L-Serine <=> Dehydroalanine + H2O (R00590, EC 4.3.1.17). Catalysed by L-serine dehydratase: LPE509_02424.
L-Serine <=> 5,10-Methylenetetrahydromethanopterin. L-Serine + 5,6,7,8-Tetrahydromethanopterin <=> 5,10-Methylenetetrahydromethanopterin + Glycine + H2O (R09099, EC 2.1.2.1). Catalysed by glycine hydroxymethyltransferase: LPE509_02487.
Chitin <=> N-Acetyl-D-glucosamine. Chitin + H2O <=> N-Acetyl-D-glucosamine + Chitin (R01206, EC 3.2.1.14). Catalysed by chitinase: LPE509_00880.
N-Acetyl-D-glucosamine <=> N-Acetyl-alpha-D-glucosamine 1-phosphate. N-Acetyl-D-glucosamine + ATP <=> N-Acetyl-alpha-D-glucosamine 1-phosphate + ADP (R08968, EC 2.7.1.162, 2.7.1.-). Catalysed by N-acetylmuramate 1-kinase: LPE509_02923.
Chitin <=> Chitobiose. Chitin + H2O <=> Chitobiose + Chitin (R02334, EC 3.2.1.14). Catalysed by chitinase: LPE509_00880.
Chitobiose <=> N-Acetyl-D-glucosamine. Chitobiose + H2O <=> 2 N-Acetyl-D-glucosamine (R00022, EC 3.2.1.52). Catalysed by beta-N-acetylhexosaminidase: LPE509_01975, LPE509_02328.
Uroporphyrinogen I <=> Coproporphyrinogen I. Uroporphyrinogen I <=> Coproporphyrinogen I + 4 CO2 (R04972, EC 4.1.1.37). Catalysed by uroporphyrinogen decarboxylase: LPE509_01152.
Heme <=> Heme O. Heme + H2O + trans,trans-Farnesyl diphosphate <=> Heme O + Diphosphate (R07411, EC 2.5.1.141). Catalysed by heme o synthase: LPE509_02811.
Heme O <=> Heme A. Heme O + H2O + 2 Acceptor <=> Heme A + 2 Reduced acceptor (R07412, EC 1.17.99.9). Catalysed by heme a synthase: LPE509_02812.
Heme <=> Biliverdin. Heme + 6 Reduced ferredoxin + 3 Oxygen + 6 H+ <=> Biliverdin + Fe2+ + CO + 6 Oxidized ferredoxin + 3 H2O (R11579, EC 1.14.15.20). Catalysed by heme oxygenase (biliverdin-producing, ferredoxin): LPE509_02996.
Hydroxyproline <=> L-1-Pyrroline-3-hydroxy-5-carboxylate. Hydroxyproline + NAD+ <=> L-1-Pyrroline-3-hydroxy-5-carboxylate + NADH + H+ (R03291, EC 1.5.1.2). Catalysed by pyrroline-5-carboxylate reductase: LPE509_01165.
Hydroxyproline <=> L-1-Pyrroline-3-hydroxy-5-carboxylate. Hydroxyproline + NADP+ <=> L-1-Pyrroline-3-hydroxy-5-carboxylate + NADPH + H+ (R03293, EC 1.5.1.2). Catalysed by pyrroline-5-carboxylate reductase: LPE509_01165.
alpha-D-Ribose 1-phosphate <=> D-Ribose 5-phosphate (R01057, EC 5.4.2.2, 5.4.2.7). Catalysed by phosphopentomutase: LPE509_02578; phosphomannomutase / phosphoglucomutase: LPE509_00575.
UMP <=> UTP. UTP + H2O <=> UMP + Diphosphate (R00662, EC 3.6.1.-). Catalysed by nucleoside triphosphate pyrophosphatase: LPE509_01142.
UMP <=> Uridine. UMP + H2O <=> Uridine + Orthophosphate (R00963, EC 3.1.3.5). Catalysed by 5'-nucleotidase: LPE509_00353; 5'/3'-nucleotidase: LPE509_01926.
UMP <=> Uracil. UMP + Diphosphate <=> Uracil + 5-Phospho-alpha-D-ribose 1-diphosphate (R00966, EC 2.4.2.9). Catalysed by uracil phosphoribosyltransferase: LPE509_00849.
UMP <=> Uridine. UTP + Uridine <=> UDP + UMP (R00967). Catalysed by uridine kinase: LPE509_01332, LPE509_02001.
UMP <=> Uridine. GTP + Uridine <=> GDP + UMP (R00968, EC 2.7.1.48). Catalysed by uridine kinase: LPE509_01332, LPE509_02001.
UMP <=> Uridine. ITP + Uridine <=> IDP + UMP (R00970). Catalysed by uridine kinase: LPE509_01332, LPE509_02001.
UMP <=> Uridine. dGTP + Uridine <=> dGDP + UMP (R01880). Catalysed by uridine kinase: LPE509_01332, LPE509_02001.
UMP <=> Uridine. dTTP + Uridine <=> dTDP + UMP (R02097). Catalysed by uridine kinase: LPE509_01332, LPE509_02001.
UMP <=> Uridine. dCTP + Uridine <=> dCDP + UMP (R02327). Catalysed by uridine kinase: LPE509_01332, LPE509_02001.
UMP <=> Uridine. dUTP + Uridine <=> dUDP + UMP (R02332). Catalysed by uridine kinase: LPE509_01332, LPE509_02001.
Thiamin diphosphate <=> Thiamin monophosphate. Thiamin diphosphate + H2O <=> Thiamin monophosphate + Orthophosphate (R00615, EC 3.6.1.-). Catalysed by ribosome biogenesis GTPase / thiamine phosphate phosphatase: LPE509_00280.
Thiamin diphosphate <=> Thiamin triphosphate. Thiamin diphosphate + ADP <=> Thiamin triphosphate + AMP (R11319, EC 2.7.4.3). Catalysed by adenylate kinase: LPE509_01792.
Inositol 1-phosphate <=> myo-Inositol. Inositol 1-phosphate + H2O <=> myo-Inositol + Orthophosphate (R01185, EC 3.1.3.25). Catalysed by myo-inositol-1(or 4)-monophosphatase: LPE509_01442.
myo-Inositol <=> 2,4,6/3,5-Pentahydroxycyclohexanone. myo-Inositol + NAD+ <=> 2,4,6/3,5-Pentahydroxycyclohexanone + NADH + H+ (R01183, EC 1.1.1.18). Catalysed by myo-inositol 2-dehydrogenase / D-chiro-inositol 1-dehydrogenase: LPE509_01543.
2,4,6/3,5-Pentahydroxycyclohexanone <=> 3D-3,5/4-Trihydroxycyclohexane-1,2-dione. 2,4,6/3,5-Pentahydroxycyclohexanone <=> 3D-3,5/4-Trihydroxycyclohexane-1,2-dione + H2O (R02782, EC 4.2.1.44). Catalysed by inosose dehydratase: LPE509_01546.
3D-3,5/4-Trihydroxycyclohexane-1,2-dione <=> 5-Deoxy-D-glucuronate. 3D-3,5/4-Trihydroxycyclohexane-1,2-dione + H2O <=> 5-Deoxy-D-glucuronate (R08603, EC 3.7.1.22). Catalysed by 3D-(3,5/4)-trihydroxycyclohexane-1,2-dione acylhydrolase (decyclizing): LPE509_01545.
Menaquinone <=> Menaquinol. Menaquinone + H+ + NADH <=> Menaquinol + NAD+ (R02964, EC 1.6.5.2). Catalysed by NAD(P)H dehydrogenase (quinone): LPE509_02569.
2-Polyprenyl-6-methoxyphenol <=> 2-Polyprenyl-6-methoxy-1,4-benzoquinone. 2-Polyprenyl-6-methoxyphenol + Oxygen <=> 2-Polyprenyl-6-methoxy-1,4-benzoquinone + H2O (R08773, EC 1.14.13.-). Catalysed by 2-octaprenyl-6-methoxyphenol hydroxylase: LPE509_03161.
2-Polyprenyl-6-methoxy-1,4-benzoquinone <=> 2-Polyprenyl-3-methyl-6-methoxy-1,4-benzoquinone. 2-Polyprenyl-6-methoxy-1,4-benzoquinone + S-Adenosyl-L-methionine <=> 2-Polyprenyl-3-methyl-6-methoxy-1,4-benzoquinone + S-Adenosyl-L-homocysteine (R08774). Catalysed by demethylmenaquinone methyltransferase / 2-methoxy-6-polyprenyl-1,4-benzoquinol methylase: LPE509_00119.
2-Polyprenyl-3-methyl-6-methoxy-1,4-benzoquinone <=> 2-Polyprenyl-3-methyl-5-hydroxy-6-methoxy-1,4-benzoquinone. 2-Polyprenyl-3-methyl-6-methoxy-1,4-benzoquinone + Reduced acceptor + Oxygen <=> 2-Polyprenyl-3-methyl-5-hydroxy-6-methoxy-1,4-benzoquinone + Acceptor + H2O (R08775, EC 1.14.13.-). Catalysed by 3-demethoxyubiquinol 3-hydroxylase: LPE509_03216.
Links Ubiquinol and Ubiquinone. 2 Ubiquinol + Oxygen + 4 H+ <=> 2 Ubiquinone + 2 H2O + 4 H+ (R11325, EC 7.1.1.7). Catalysed by cytochrome bd ubiquinol oxidase subunit I: LPE509_01963, LPE509_03026; cytochrome bd ubiquinol oxidase subunit II: LPE509_01962, LPE509_03025.
meso-2,6-Diaminoheptanedioate <=> UDP-N-acetylmuramoyl-L-alanyl-gamma-D-glutamyl-meso-2,6-diaminopimelate. ATP + UDP-N-acetylmuramoyl-L-alanyl-D-glutamate + meso-2,6-Diaminoheptanedioate <=> ADP + Orthophosphate + UDP-N-acetylmuramoyl-L-alanyl-gamma-D-glutamyl-meso-2,6-diaminopimelate (R02788, EC 6.3.2.13). Catalysed by UDP-N-acetylmuramoyl-L-alanyl-D-glutamate--2,6-diaminopimelate ligase: LPE509_02294.
UDP-N-acetylmuramoyl-L-alanyl-gamma-D-glutamyl-meso-2,6-diaminopimelate <=> UDP-N-acetylmuramoyl-L-alanyl-D-glutamyl-6-carboxy-L-lysyl-D-alanyl-D-alanine. ATP + UDP-N-acetylmuramoyl-L-alanyl-gamma-D-glutamyl-meso-2,6-diaminopimelate + D-Alanyl-D-alanine <=> ADP + Orthophosphate + UDP-N-acetylmuramoyl-L-alanyl-D-glutamyl-6-carboxy-L-lysyl-D-alanyl-D-alanine (R04617, EC 6.3.2.10). Catalysed by UDP-N-acetylmuramoyl-tripeptide--D-alanyl-D-alanine ligase: LPE509_00416.
UDP-N-acetylmuramoyl-L-alanyl-D-glutamyl-6-carboxy-L-lysyl-D-alanyl-D-alanine <=> Undecaprenyl-diphospho-N-acetylmuramoyl-L-alanyl-D-glutamyl-meso-2,6-diaminopimeloyl-D-alanyl-D-alanine. UDP-N-acetylmuramoyl-L-alanyl-D-glutamyl-6-carboxy-L-lysyl-D-alanyl-D-alanine + di-trans,poly-cis-Undecaprenyl phosphate <=> UMP + Undecaprenyl-diphospho-N-acetylmuramoyl-L-alanyl-D-glutamyl-meso-2,6-diaminopimeloyl-D-alanyl-D-alanine (R05630, EC 2.7.8.13). Catalysed by phospho-N-acetylmuramoyl-pentapeptide-transferase: LPE509_00418.
Undecaprenyl-diphospho-N-acetylmuramoyl-L-alanyl-D-glutamyl-meso-2,6-diaminopimeloyl-D-alanyl-D-alanine <=> Undecaprenyl-diphospho-N-acetylmuramoyl-(N-acetylglucosamine)-L-alanyl-D-glutamyl-meso-2,6-diaminopimeloyl-D-alanyl-D-alanine. Undecaprenyl-diphospho-N-acetylmuramoyl-L-alanyl-D-glutamyl-meso-2,6-diaminopimeloyl-D-alanyl-D-alanine + UDP-N-acetyl-alpha-D-glucosamine <=> Undecaprenyl-diphospho-N-acetylmuramoyl-(N-acetylglucosamine)-L-alanyl-D-glutamyl-meso-2,6-diaminopimeloyl-D-alanyl-D-alanine + UDP (R05032, EC 2.4.1.227). Catalysed by UDP-N-acetylglucosamine--N-acetylmuramyl-(pentapeptide) pyrophosphoryl-undecaprenol N-acetylglucosamine transferase: LPE509_02409.
(Indol-3-yl)acetamide <=> Indole-3-acetate. (Indol-3-yl)acetamide + H2O <=> Indole-3-acetate + Ammonia (R03096, EC 3.5.1.4). Catalysed by amidase: LPE509_00174, LPE509_00730.
3-Hydroxyanthranilate <=> Cinnavalininate. 2 3-Hydroxyanthranilate + 4 Oxygen <=> Cinnavalininate + 2 Superoxide + 2 Hydrogen peroxide + 2 H+ (R02670, EC 1.11.1.21). Catalysed by catalase-peroxidase: LPE509_00682, LPE509_03035.
Nicotinate D-ribonucleotide <=> Nicotinate. Nicotinate D-ribonucleotide + Diphosphate + ADP + Orthophosphate <=> Nicotinate + 5-Phospho-alpha-D-ribose 1-diphosphate + ATP + H2O + H+ (R01724, EC 6.3.4.21). Catalysed by nicotinate phosphoribosyltransferase: LPE509_02954.
Nicotinate <=> Nicotinamide. Nicotinamide + H2O <=> Nicotinate + Ammonia (R01268, EC 3.5.1.19). Catalysed by nicotinamidase/pyrazinamidase: LPE509_02953.
Nicotinate D-ribonucleotide <=> Nicotinate D-ribonucleoside. Nicotinate D-ribonucleotide + H2O <=> Nicotinate D-ribonucleoside + Orthophosphate (R03346, EC 3.1.3.5). Catalysed by 5'-nucleotidase: LPE509_00353; 5'/3'-nucleotidase: LPE509_01926.
Nicotinate D-ribonucleoside <=> Nicotinate. Nicotinate D-ribonucleoside + Orthophosphate <=> Nicotinate + alpha-D-Ribose 1-phosphate + H+ (R02295, EC 2.4.2.1). Catalysed by purine-nucleoside phosphorylase: LPE509_01769.
NAD+ <=> NADP+. ATP + NAD+ <=> ADP + NADP+ (R00104, EC 2.7.1.23). Catalysed by NAD+ kinase: LPE509_00206.
NAD+ <=> NADP+. NADPH + NAD+ + H+ <=> NADP+ + NADH + H+ (R13176, EC 7.1.1.1). Catalysed by proton-translocating NAD(P)+ transhydrogenase subunit alpha: LPE509_02335, LPE509_02336; proton-translocating NAD(P)+ transhydrogenase subunit beta: LPE509_02337.
dGDP <=> dGTP. dGTP + Pyruvate <=> dGDP + Phosphoenolpyruvate (R01858, EC 2.7.1.40). Catalysed by pyruvate kinase: LPE509_03100.
dGDP <=> dGMP. ATP + dGMP <=> ADP + dGDP (R02090, EC 2.7.4.8). Catalysed by guanylate kinase: LPE509_01171.
dCDP <=> dCMP. ATP + dCMP <=> ADP + dCDP (R01665, EC 2.7.4.25). Catalysed by CMP/dCMP kinase: LPE509_01783.
